Generated from BioCyc Pathway/Genome Database (eriwitt/HelpColForPTools), a genome-scale metabolic model of an organism or community that the file does not name: subsystems with one or two reactions

1. UDPMurAc(oyl-L-Ala-D-gamma-Glu-L-Lys-D-Ala-D-Ala):undecaprenyl-, EC 2.7.8.13
   UDP-N-acetyl-alpha-D-muramoyl-L-alanyl-gamma-D-glutamyl-meso-2,6-diaminopimeloyl-D-alanyl-D-alanine + di-trans,octa-cis-undecaprenyl phosphate => undecaprenyldiphospho-N-acetylmuramoyl-L-alanyl-gamma-D-glutamyl-meso-2,6-diaminopimeloyl-D-alanyl-D-alanine + UMP  (CCO-CYTOSOL)
   Genes: Swol_0823
2. UDP-N-acetyl-D-glucosamine:N-acetylmuramoyl-L-alanyl-D-glutamyl-meso-2,6-diaminopimelyl-D-alanyl-D-alanine-diphosphoundecaprenol 4-beta-N-acetylglucosaminlytransferase, EC 2.4.1.227
   undecaprenyldiphospho-N-acetylmuramoyl-L-alanyl-gamma-D-glutamyl-meso-2,6-diaminopimeloyl-D-alanyl-D-alanine + UDP-N-acetyl-alpha-D-glucosamine => H+ + ditrans,octacis-undecaprenyldiphospho-[(N-acetyl-beta-D-glucosaminyl)-(1,4)-]-N-acetyl-alpha-D-muramoyl-L-alanyl-gamma-D-glutamyl-meso-2,6-diaminopimeloyl-D-alanyl-D-alanine + UDP  (CCO-CYTOSOL)
   Genes: Swol_0826
Subsystem: peptidoglycan biosynthesis I (meso-diaminopimelate containing)

1. H2 oxidizing hydrogenase, EC 1.12.7.2
   H2 + 2 an oxidized ferredoxin [iron-sulfur] cluster <=> 2 a reduced ferredoxin [iron-sulfur] cluster + 2 H+  (CCO-CYTOSOL)
   Genes: Swol_1925
Subsystem: hydrogen production III

1. GTP:molybdenum cofactor guanylyltransferase, EC 2.7.7.77
   MoO2-molybdopterin cofactor + GTP + H+ => guanylyl molybdenum cofactor + diphosphate  (CCO-CYTOSOL)
   Genes: (Swol_0782) or (Swol_1342)
Subsystem: guanylyl molybdenum cofactor biosynthesis

1. IscS, EC 2.8.1.7
   L-cysteine + an [L-cysteine desulfurase] => L-alanine + an S-sulfanyl-[L-cysteine desulfurase]  (CCO-CYTOSOL)
   Genes: (Swol_1912) or (Swol_2429)
Subsystem: [2Fe-2S] iron-sulfur cluster biosynthesis

1. (2E,6E)-farnesyl-diphosphate:isopentenyl-diphosphate farnesyltranstransferase (adding 4 isopentenyl units), EC 2.5.1.30
   (2E,6E)-farnesyl diphosphate + 4 isopentenyl diphosphate => all-trans-heptaprenyl diphosphate + 4 diphosphate  (CCO-CYTOSOL)
   Genes: (Swol_0680) or (Swol_1955)
Subsystem: heptaprenyl diphosphate biosynthesis

1. L-Aspartate:2-oxoglutarate aminotransferase, EC 2.6.1.1
   L-aspartate + 2-oxoglutarate <=> oxaloacetate + L-glutamate  (CCO-CYTOSOL)
   Genes: (Swol_0008) or (Swol_2093)
Subsystem: ASPARTATESYN-PWY, THRESYN-PWY, ASPARTATE-DEG1-PWY

1. di-trans,poly-cis-Decaprenyl-diphosphate:isopentenyl-diphosphate, EC 2.5.1.31
   (2E,6E)-farnesyl diphosphate + 8 isopentenyl diphosphate => di-trans,octa-cis-undecaprenyl diphosphate + 8 diphosphate  (CCO-CYTOSOL)
   Genes: Swol_0886
2. Undecaprenyl-diphosphate phosphohydrolase, EC 3.6.1.27
   di-trans,octa-cis-undecaprenyl diphosphate + H2O => H+ + di-trans,octa-cis-undecaprenyl phosphate + phosphate  (CCO-CYTOSOL)
   Genes: Swol_1266
Subsystem: di-trans,poly-cis-undecaprenyl phosphate biosynthesis

1. 3-HYDROXBUTYRYL-COA-DEHYDRATASE-RXN, EC 4.2.1.55
   (3R)-3-hydroxybutanoyl-CoA <=> H2O + crotonyl-CoA  (CCO-CYTOSOL)
   Genes: Swol_0650
Subsystem: acetyl-CoA fermentation to butanoate

1. Aspartate translase, EC 6.1.1.23
   tRNAAsn + L-aspartate + ATP => an L-aspartyl-[tRNAAsn] + diphosphate + AMP  (CCO-CYTOSOL)
   Genes: Swol_0812
2. 6.3.5.6-RXN
   L-glutamine + an L-aspartyl-[tRNAAsn] + ATP + H2O => L-glutamate + an L-asparaginyl-[tRNAAsn] + phosphate + ADP + H+  (CCO-CYTOSOL)
   Genes: (Swol_0372) or (Swol_0373) or (Swol_0374)
Subsystem: L-asparagine biosynthesis III (tRNA-dependent)

1. 5-amino-1-(5-phospho-D-ribosyl)imidazole formate-lyase (decarboxylating, 4-amino-2-methyl-5-phosphomethylpyrimidine-forming), EC 4.1.99.17
   S-adenosyl-L-methionine + 5-amino-1-(5-phospho-beta-D-ribosyl)imidazole => 4-amino-2-methyl-5-(phosphooxymethyl)pyrimidine + 5'-deoxyadenosine + L-methionine + formate + carbon monoxide + 3 H+  (CCO-CYTOSOL)
   Genes: Swol_0643
Subsystem: 4-amino-2-methyl-5-diphosphomethylpyrimidine biosynthesis

1. serine O-acetyltransferase, EC 2.3.1.30
   L-serine + acetyl-CoA <=> O-acetyl-L-serine + CoA  (CCO-CYTOSOL)
   Genes: Swol_2356
2. O3-Acetyl-L-serine acetate-lyase (adding hydrogen sulfide), EC 2.5.1.47
   O-acetyl-L-serine + hydrogen sulfide <=> H+ + L-cysteine + acetate  (CCO-CYTOSOL)
   Genes: (Swol_1438) or (Swol_1605)
Subsystem: L-cysteine biosynthesis I

1. ATP synthase (four protons for one ATP), EC 3.6.3.14
   ADP [CCO-CYTOSOL] + phosphate [CCO-CYTOSOL] + 4 H+ [CCO-EXTRACELLULAR] <=> ATP [CCO-CYTOSOL] + H2O [CCO-CYTOSOL] + 3 H+ [CCO-CYTOSOL]
   Genes: (Swol_0763) or (Swol_2381) or (Swol_2385) or (Swol_2387) or (Swol_2388) or (Swol_0852) or (Swol_2382) or (Swol_2384)
Subsystem: ATP biosynthesis

1. Agmatine amidinohydrolase, EC 3.5.3.11
   H2O + agmatine => urea + putrescine  (CCO-CYTOSOL)
   Genes: Swol_0669
Subsystem: PWY0-823, PWY-40

1. (S)-Dihydroorotate:oxygen oxidoreductase, EC 1.3.98.1
   (S)-dihydroorotate + fumarate => orotate + succinate  (CCO-CYTOSOL)
   Genes: (Swol_1279) or (Swol_1280)
Subsystem: UMP biosynthesis II

1. 6.3.5.7-RXN
   L-glutamine + an L-glutamyl-[tRNAGln] + ATP + H2O => L-glutamate + an L-glutaminyl-[tRNAGln] + phosphate + ADP + H+  (CCO-CYTOSOL)
   Genes: (Swol_0372) or (Swol_0373) or (Swol_0374)
2. RXN-9386, EC 6.1.1.24
   a tRNAGln + L-glutamate + ATP => an L-glutamyl-[tRNAGln] + AMP + diphosphate  (CCO-CYTOSOL)
   Genes: Swol_2357
Subsystem: glutaminyl-tRNAgln biosynthesis via transamidation

1. UDP-N-acetylmuramoyl-L-alanyl-D-glutamate:meso-2,6-, EC 6.3.2.13
   UDP-N-acetyl-alpha-D-muramoyl-L-alanyl-D-glutamate + meso-diaminopimelate + ATP => H+ + UDP-N-acetyl-alpha-D-muramoyl-L-alanyl-gamma-D-glutamyl-meso-2,6-diaminopimelate + phosphate + ADP  (CCO-CYTOSOL)
   Genes: (Swol_1350) or (Swol_0821)
2. UDP-N-acetylmuramoyl-L-alanyl-D-glutamyl-meso-2,6-, EC 6.3.2.10
   UDP-N-acetyl-alpha-D-muramoyl-L-alanyl-gamma-D-glutamyl-meso-2,6-diaminopimelate + D-alanyl-D-alanine + ATP => H+ + UDP-N-acetyl-alpha-D-muramoyl-L-alanyl-gamma-D-glutamyl-meso-2,6-diaminopimeloyl-D-alanyl-D-alanine + phosphate + ADP  (CCO-CYTOSOL)
   Genes: Swol_0822
Subsystem: PWY-6387, PEPTIDOGLYCANSYN-PWY

1. UMP:pyrophosphate phosphoribosyltransferase, EC 2.4.2.9
   5-phospho-alpha-D-ribose 1-diphosphate + uracil => diphosphate + UMP  (CCO-CYTOSOL)
   Genes: Swol_1285
Subsystem: pyrimidine nucleobases salvage I

1. ATP:4-amino-2-methyl-5-phosphomethylpyrimidine phosphotransferase, EC 2.7.4.7
   4-amino-2-methyl-5-(phosphooxymethyl)pyrimidine + ATP => 4-amino-2-methyl-5-(diphosphomethyl)pyrimidine + ADP  (CCO-CYTOSOL)
   Genes: Swol_0639
Subsystem: PWY-6890, PWY-6910, PWY-6897

1. D-mannose-6-phosphate aldose-ketose-isomerase, EC 5.3.1.8
   D-mannopyranose 6-phosphate <=> beta-D-fructofuranose 6-phosphate  (CCO-CYTOSOL)
   Genes: Swol_0260
Subsystem: MANNCAT-PWY, PWY-5659

1. L-Glutamate:ammonia ligase (ADP-forming), EC 6.3.1.2
   ammonium + L-glutamate + ATP => H+ + L-glutamine + ADP + phosphate  (CCO-CYTOSOL)
   Genes: (Swol_1007) or (Swol_1787)
Subsystem: L-glutamine biosynthesis I

1. RXN-7605, EC 2.1.1.-
   S-adenosyl-L-methionine + a demethylated methyl donor => S-adenosyl-L-homocysteine + a methylated methyl donor + H+  (CCO-CYTOSOL)
   Genes: Swol_2225
Subsystem: PWY-5041, METHIONINE-DEG1-PWY, PWY-6151

1. 1.2.1.2-RXN, EC 1.17.1.9
   formate + NAD+ <=> CO2 + NADH  (CCO-CYTOSOL)
   Genes: (Swol_1830) or (Swol_1028) or (Swol_1826) or (Swol_0786) or (Swol_0797) or (Swol_0798) or (Swol_0799) or (Swol_0800) or (Swol_1823) or (Swol_1824) or (Swol_1825) or (Swol_1927)
Subsystem: formate oxidation to CO2

1. dihydoorotic acid dehydrogenase (quinone8), EC 1.3.5.2
   an electron-transfer quinone [CCO-PM-BAC-POS] + (S)-dihydroorotate [CCO-CYTOSOL] => an electron-transfer quinol [CCO-PM-BAC-POS] + orotate [CCO-CYTOSOL]
   Genes: Swol_1279
Subsystem: PWY-5686, PWY0-162

1. Formate:tetrahydrofolate ligase (ADP-forming), EC 6.3.4.3
   a tetrahydrofolate + ATP + formate <=> a 10-formyltetrahydrofolate + ADP + phosphate  (CCO-CYTOSOL)
   Genes: Swol_1409
Subsystem: PWY-2161, PWY-1722

1. ATP:thiamin pyrophosphotransferase, EC 2.7.6.2
   thiamine + ATP => H+ + thiamine diphosphate + AMP  (CCO-CYTOSOL)
   Genes: Swol_2104
Subsystem: PWY-6898, PWY-6907

1. 5,10-methylenetetrahydrofolate:NADP+ oxidoreductase, EC 1.5.1.5
   a 5,10-methylenetetrahydrofolate + NADP+ <=> a 5,10-methenyltetrahydrofolate + NADPH  (CCO-CYTOSOL)
   Genes: (Swol_0566) or (Swol_1474)
Subsystem: formate assimilation into 5,10-methylenetetrahydrofolate

1. ATP:lipoate adenylyltransferase
   H+ + (R)-lipoate + ATP => (lipoyl)adenylate + diphosphate  (CCO-CYTOSOL)
   Genes: Swol_1974
2. ATP:lipoate adenylyltransferase
   (lipoyl)adenylate + a [lipoyl-carrier protein]-L-lysine => a [lipoyl-carrier protein]-N6-lipoyl-L-lysine + AMP + 2 H+  (CCO-CYTOSOL)
   Genes: Swol_1974
Subsystem: lipoate salvage I

1. Prephenate hydro-lyase (decarboxylating), EC 4.2.1.51
   H+ + prephenate => keto-phenylpyruvate + H2O + CO2  (CCO-CYTOSOL)
   Genes: Swol_0810
2. L-Phenylalanine:2-oxoglutarate aminotransferase, EC 2.6.1.57
   keto-phenylpyruvate + L-glutamate <=> L-phenylalanine + 2-oxoglutarate  (CCO-CYTOSOL)
   Genes: Swol_2148
Subsystem: PHESYN, PWY-6628

1. L-Aspartate:ammonia ligase (AMP-forming), EC 6.3.1.1
   L-aspartate + ammonium + ATP => H+ + L-asparagine + diphosphate + AMP  (CCO-CYTOSOL)
   Genes: Swol_0712
Subsystem: ASPARAGINESYN-PWY, ASPARAGINE-BIOSYNTHESIS, PWY0-1325

1. ATP:nucleoside-diphosphate phosphatransferase, EC 2.7.4.6
   dGDP + ATP => dGTP + ADP  (CCO-CYTOSOL)
   Genes: Swol_2312
2. RXN0-746, EC 1.1.98.6
   formate + GTP + H+ => dGTP + CO2 + H2O  (CCO-CYTOSOL)
   Genes: Swol_2273
Subsystem: PWY-7222, PWY-6125

1. malonyl-ACP:[acyl-carrier-protein] transferase, EC 2.3.1.39, 2.3.1.85, 2.3.1.86
   a soluble [acyl-carrier protein] + malonyl-CoA => CoA + a malonyl-[acp]  (CCO-CYTOSOL)
   Genes: Swol_1851
2. 2.3.1.180-RXN
   acetyl-CoA + a malonyl-[acp] + H+ => an acetoacetyl-[acp] + CoA + CO2  (CCO-CYTOSOL)
   Genes: Swol_1853
Subsystem: fatty acid biosynthesis initiation I

1. L-Aspartate 1-carboxy-lyase, EC 4.1.1.11
   H+ + L-aspartate => beta-alanine + CO2  (CCO-CYTOSOL)
   Genes: Swol_0103
Subsystem: beta-alanine biosynthesis III

1. S-Adenosyl-L-homocysteine homocysteinylribohydrolase, EC 3.2.2.9
   S-adenosyl-L-homocysteine + H2O => S-ribosyl-L-homocysteine + adenine  (CCO-CYTOSOL)
2. S-(5-deoxy-D-ribos-5-yl)-L-homocysteine homocysteine-lyase, EC 4.4.1.21
   S-ribosyl-L-homocysteine => L-homocysteine + autoinducer 2  (CCO-CYTOSOL)
Subsystem: S-adenosyl-L-methionine salvage I

1. Butanoyl-CoA:acetate CoA-transferase, EC 2.8.3.1, 2.8.3.8
   butanoyl-CoA + acetate <=> butanoate + acetyl-CoA  (CCO-CYTOSOL)
   Genes: Swol_2128
2. 3-hydroxyacyl CoA reductase, EC 1.3.8.1
   butanoyl-CoA + an oxidized electron-transfer flavoprotein + H+ <=> crotonyl-CoA + a reduced electron-transfer flavoprotein  (CCO-CYTOSOL)
   Genes: (Swol_2126) or (Swol_0268) or (Swol_0488) or (Swol_0788) or (Swol_1483) or (Swol_1841)
Subsystem: PWY-5676, P162-PWY

1. Acetate:CoA ligase (ADP-forming), EC 6.2.1.13
   CoA + acetate + ATP <=> phosphate + acetyl-CoA + ADP  (CCO-CYTOSOL)
Subsystem: PWY-5535, P162-PWY

1. L-Tyrosine:2-oxoglutarate aminotransferase, EC 2.6.1.5, 2.6.1.57
   L-tyrosine + 2-oxoglutarate <=> 4-hydroxyphenylpyruvate + L-glutamate  (CCO-CYTOSOL)
   Genes: Swol_1205
2. Prephenate:NAD+ oxidoreductase(decarboxylating), EC 1.3.1.12
   prephenate + NAD+ => 4-hydroxyphenylpyruvate + CO2 + NADH  (CCO-CYTOSOL)
   Genes: Swol_1349
Subsystem: TYRSYN, PWY-6630

1. RXN-19380
   L-aspartate-semialdehyde + hydrogen sulfide + 2 a reduced ferredoxin [iron-sulfur] cluster + 2 H+ => L-homocysteine + H2O + 2 an oxidized ferredoxin [iron-sulfur] cluster  (CCO-CYTOSOL)
   Genes: Swol_1441
Subsystem: L-methionine biosynthesis IV

1. UDP-N-acetyl-D-glucosamine 2-epimerase, EC 5.1.3.14
   UDP-N-acetyl-alpha-D-glucosamine => UDP-N-acetyl-alpha-D-mannosamine  (CCO-CYTOSOL)
   Genes: (Swol_0184) or (Swol_0728)
2. UDPMANNACADEHYDROG-RXN, EC 1.1.1.336
   UDP-N-acetyl-alpha-D-mannosamine + 2 NAD+ + H2O => UDP-N-acetyl-alpha-D-mannosaminuronate + 2 NADH + 3 H+  (CCO-CYTOSOL)
   Genes: Swol_0633
Subsystem: UDP-N-acetyl-alpha-D-mannosaminouronate biosynthesis

1. ATP:L-homoserine O-phosphotransferase, EC 2.7.1.39
   L-homoserine + ATP => H+ + O-phospho-L-homoserine + ADP  (CCO-CYTOSOL)
   Genes: Swol_1318
2. O-Phospho-L-homoserine phospho-lyase (adding water), EC 4.2.3.1
   O-phospho-L-homoserine + H2O => phosphate + L-threonine  (CCO-CYTOSOL)
   Genes: Swol_1302
Subsystem: HOMOSER-THRESYN-PWY, THRESYN-PWY

1. RXN-15878, EC 1.17.7.3
   2-C-methyl-D-erythritol-2,4-cyclodiphosphate + a reduced flavodoxin => (E)-4-hydroxy-3-methylbut-2-en-1-yl diphosphate + an oxidized flavodoxin + H2O + H+  (CCO-CYTOSOL)
   Genes: Swol_0891
Subsystem: NONMEVIPP-PWY, PWY-5121

1. Phosphoenolpyruvate:D-erythrose-4-phosphate, EC 2.5.1.54
   phosphoenolpyruvate + D-erythrose 4-phosphate + H2O => 3-deoxy-D-arabino-heptulosonate 7-phosphate + phosphate  (CCO-CYTOSOL)
   Genes: (Swol_0363) or (Swol_0809) or (Swol_1348) or (Swol_1381) or (Swol_1388)
2. 3-DEHYDROQUINATE-SYNTHASE-RXN, EC 4.2.3.4
   3-deoxy-D-arabino-heptulosonate 7-phosphate => 3-dehydroquinate + phosphate  (CCO-CYTOSOL)
   Genes: Swol_0529
Subsystem: PWY-6164, ARO-PWY, PWY-6630, PWY-6629, PWY-6628

1. Acetyl-CoA:orthophosphate acetyltransferase, EC 2.3.1.8
   phosphate + acetyl-CoA <=> acetyl phosphate + CoA  (CCO-CYTOSOL)
   Genes: Swol_0767
2. ATP:acetate phosphotransferase, EC 2.7.2.1
   ATP + acetate <=> ADP + acetyl phosphate  (CCO-CYTOSOL)
   Genes: Swol_0768
Subsystem: PWY-5482, PWY0-1312, PWY-5485, P142-PWY, PWY-5676

1. Cytidine aminohydrolase, EC 3.5.4.5
   H+ + H2O + cytidine => uridine + ammonium  (CCO-CYTOSOL)
   Genes: Swol_1562
2. Uridine:orthophosphate ribosyltransferase, EC 2.4.2.2, 2.4.2.3
   phosphate + uridine => alpha-D-ribose-1-phosphate + uracil  (CCO-CYTOSOL)
   Genes: Swol_0609
Subsystem: pyrimidine ribonucleosides degradation

1. IscS
   L-cysteine + an [L-cysteine desulfurase]-L-cysteine => L-alanine + an [L-cysteine desulfurase]-S-sulfanyl-L-cysteine  (CCO-CYTOSOL)
   Genes: Swol_2429
Subsystem: L-alanine biosynthesis III

1. 2-methyl-4-amino-5-hydroxymethylpyrimidine-diphosphate:2-(2-carboxy-4-methylthiazol-5-yl)ethyl phosphate 2-methyl-4-aminopyrimidine-5-methenyltransferase, EC 2.5.1.3
   2-(2-carboxy-4-methylthiazol-5-yl)ethyl phosphate + 4-amino-2-methyl-5-(diphosphomethyl)pyrimidine + 2 H+ => thiamine phosphate + CO2 + diphosphate  (CCO-CYTOSOL)
   Genes: Swol_0641
2. thiamin phosphatase, extracellular, EC 3.1.3.100
   thiamine phosphate + H2O => thiamine + phosphate  (CCO-CYTOSOL)
   Genes: Swol_1224
Subsystem: thiamine diphosphate biosynthesis III (Staphylococcus)

1. Geranyl-diphosphate:isopentenyl-diphosphate geranyltrans-transferase, EC 2.5.1.10
   geranyl diphosphate + isopentenyl diphosphate => (2E,6E)-farnesyl diphosphate + diphosphate  (CCO-CYTOSOL)
   Genes: Swol_0569
Subsystem: PWY-5123, PWY-5121

1. RXN0-5055, EC 2.1.3.15
   acetyl-CoA + a [carboxyl-carrier protein dimer]-N6-carboxybiotinyl-L-lysine => malonyl-CoA + a [biotin carboxyl-carrier-protein dimer]-N6-biotinyl-L-lysine  (CCO-CYTOSOL)
   Genes: (Swol_0559) or (Swol_1845) or (Swol_1846)
Subsystem: PWY-4381, PWY0-1264

1. NITROGENASE-RXN, EC 1.18.6.1
   8 a reduced ferredoxin [iron-sulfur] cluster + N2 + 16 ATP + 16 H2O => 8 an oxidized ferredoxin [iron-sulfur] cluster + H2 + 2 ammonium + 16 ADP + 16 phosphate + 6 H+  (CCO-CYTOSOL)
   Genes: Swol_0408
Subsystem: nitrogen fixation I (ferredoxin)

1. ATP:4-methyl-5-(2-hydroxyethyl)-thiazole 2-phosphotransferase, EC 2.7.1.50
   ATP + 5-(2-hydroxyethyl)-4-methylthiazole => H+ + ADP + 4-methyl-5-(2-phosphooxyethyl)thiazole  (CCO-CYTOSOL)
   Genes: Swol_0640
2. 2-Methyl-4-amino-5-hydroxymethylpyrimidine-diphosphate:4-methyl-5-, EC 2.5.1.3
   4-methyl-5-(2-phosphooxyethyl)thiazole + 4-amino-2-methyl-5-(diphosphomethyl)pyrimidine + H+ => thiamine phosphate + diphosphate  (CCO-CYTOSOL)
   Genes: Swol_0641
Subsystem: thiamine salvage II

1. L-Aspartate-4-semialdehyde:NADP+ oxidoreductase (phosphorylating), EC 1.2.1.11
   L-aspartate-semialdehyde + phosphate + NADP+ <=> L-aspartyl-4-phosphate + NADPH + H+  (CCO-CYTOSOL)
   Genes: Swol_1270
2. ATP:L-aspartate 4-phosphotransferase, EC 2.7.2.4
   L-aspartate + ATP => L-aspartyl-4-phosphate + ADP  (CCO-CYTOSOL)
   Genes: Swol_1317
Subsystem: PWY-7977, HOMOSERSYN-PWY, THRESYN-PWY, PWY-2942

1. UDPglucose:NAD+ oxidoreductase, EC 1.1.1.22
   UDP-alpha-D-glucose + H2O + 2 NAD+ => UDP-alpha-D-glucuronate + 2 NADH + 3 H+  (CCO-CYTOSOL)
   Genes: (Swol_0617) or (Swol_0633) or (Swol_0705)
Subsystem: UDP-alpha-D-glucuronate biosynthesis (from UDP-glucose)

1. D-Mannose 6-phosphate 1,6-phosphomutase, EC 5.4.2.8
   D-mannopyranose 6-phosphate => alpha-D-mannose 1-phosphate  (CCO-CYTOSOL)
   Genes: (Swol_1915) or (Swol_2154)
2. 2.7.7.13-RXN
   H+ + alpha-D-mannose 1-phosphate + GTP => GDP-alpha-D-mannose + diphosphate  (CCO-CYTOSOL)
   Genes: (Swol_0751) or (Swol_1914) or (Swol_2137)
Subsystem: GDP-mannose biosynthesis

1. Glutamate--tRNA ligase, EC 6.1.1.17
   a tRNAglu + L-glutamate + ATP => an L-glutamyl-[tRNAGlu] + diphosphate + AMP  (CCO-CYTOSOL)
   Genes: (Swol_0930) or (Swol_2357)
Subsystem: PWY-5188, TRNA-CHARGING-PWY

1. HOLO-ACP-SYNTH-RXN-apo-ACP/CO-A//3-5-ADP/holo-ACP/PROTON.38., EC 2.7.8.7
   a soluble apo-[acyl-carrier protein] + CoA => adenosine 3',5'-bisphosphate + a soluble holo-[acyl-carrier protein] + H+  (CCO-CYTOSOL)
   Genes: Swol_1885
2. CoA:apo-[acyl-carrier-protein] pantetheinephosphotransferase, EC 2.7.8.7
   all apo-acyl carrier proteins + CoA => adenosine 3',5'-bisphosphate + all holo-acyl carrier proteins + H+  (CCO-CYTOSOL)
   Genes: Swol_1885
Subsystem: acyl carrier protein activation

1. 6.3.2.7-RXN
   UDP-N-acetyl-alpha-D-muramoyl-L-alanyl-D-glutamate + L-lysine + ATP => H+ + phosphate + UDP-N-acetyl-alpha-D-muramoyl-L-alanyl-gamma-D-glutamyl-L-lysine + ADP  (CCO-CYTOSOL)
   Genes: Swol_0821
2. 6.3.2.10-RXN
   UDP-N-acetyl-alpha-D-muramoyl-L-alanyl-gamma-D-glutamyl-L-lysine + D-alanyl-D-alanine + ATP => H+ + UDP-N-acetyl-alpha-D-muramoyl-L-alanyl-gamma-D-glutamyl-L-lysyl-D-alanyl-D-alanine + phosphate + ADP  (CCO-CYTOSOL)
   Genes: Swol_0822
Subsystem: UDP-N-acetylmuramoyl-pentapeptide biosynthesis II (lysine-containing)

1. 5,10-Methenyltetrahydrofolate 5-hydrolase(decyclizing), EC 3.5.4.9
   a 5,10-methenyltetrahydrofolate + H2O <=> a 10-formyltetrahydrofolate + H+  (CCO-CYTOSOL)
   Genes: (Swol_0566) or (Swol_1474)
Subsystem: PWY-6613, PWY-1722

1. (S)-Dihydroorotate:(acceptor) oxidoreductase, EC 1.3.1.14
   (S)-dihydroorotate + NAD+ => H+ + orotate + NADH  (CCO-CYTOSOL)
   Genes: Swol_1279
Subsystem: UMP biosynthesis III

1. L-Arginine carboxy-lyase, EC 4.1.1.19
   H+ + L-arginine => CO2 + agmatine  (CCO-CYTOSOL)
   Genes: (Swol_0667) or (Swol_1357)
Subsystem: PWY0-823, PWY0-1299, PWY-40

1. S-Adenosyl-L-methionine carboxy-lyase, EC 4.1.1.50
   S-adenosyl-L-methionine + H+ => CO2 + S-adenosyl 3-(methylthio)propylamine  (CCO-CYTOSOL)
   Genes: Swol_0674
2. S-Adenosylmethioninamine:putrescine 3-aminopropyltransferase, EC 2.5.1.16
   putrescine + S-adenosyl 3-(methylthio)propylamine => H+ + spermidine + S-methyl-5'-thioadenosine  (CCO-CYTOSOL)
   Genes: (Swol_0668) or (Swol_1199)
Subsystem: spermidine biosynthesis I

1. PRPPSYN-RXN-CPD-15895/ATP//PRPP/AMP/PROTON.31., EC 2.7.6.1
   aldehydo-D-ribose 5-phosphate + ATP => 5-phospho-alpha-D-ribose 1-diphosphate + AMP + H+  (CCO-CYTOSOL)
   Genes: Swol_0068
2. ATP:D-ribose-5-phosphate pyrophosphotransferase, EC 2.7.6.1
   D-ribose 5-phosphate + ATP => H+ + 5-phospho-alpha-D-ribose 1-diphosphate + AMP  (CCO-CYTOSOL)
   Genes: Swol_0068
Subsystem: PRPP biosynthesis

1. L-Glutamine amidohydrolase, EC 3.5.1.2, 3.5.1.38
   L-glutamine + H2O => L-glutamate + ammonium  (CCO-CYTOSOL)
   Genes: (Swol_1765) or (Swol_0007) or (Swol_0712) or (Swol_1281) or (Swol_1282) or (Swol_1784) or (Swol_2418)
Subsystem: GLUTAMINDEG-PWY, HISTSYN-PWY, PWY-6466, ASPARAGINE-BIOSYNTHESIS, PWY0-1325, ARGSYNBSUB-PWY, PWY-7791, PWY-7790, PWY-5686, PWY-7221, PWY-6125, PWY-7176, PWY0-162

1. rxn02989
   aminocarboxymuconate semialdehyde => quinolinate + H2O  (CCO-CYTOSOL)
Subsystem: NAD biosynthesis from 2-amino-3-carboxymuconate semialdehyde

1. L-aspartate:L-glutamine amido-ligase (AMP-forming), EC 6.3.5.4
   L-glutamine + L-aspartate + ATP + H2O => H+ + L-glutamate + L-asparagine + diphosphate + AMP  (CCO-CYTOSOL)
   Genes: Swol_0712
Subsystem: ASPARAGINE-BIOSYNTHESIS, PWY0-1325

1. RXN-9590, EC 2.3.1.-
   an acyl-[acyl-carrier protein] + phosphate => an acyl phosphate + a soluble [acyl-carrier protein]  (CCO-CYTOSOL)
   Genes: Swol_0771
2. acyl phosphate:glycerol-3-phosphate acyltransferase, EC 2.3.1.-
   an acyl phosphate + sn-glycerol 3-phosphate => a 1-acyl-sn-glycerol 3-phosphate + phosphate  (CCO-CYTOSOL)
   Genes: Swol_1324
Subsystem: CDP-diacylglycerol biosynthesis III

1. (3R)-3-hydroxydecanoyl-[acyl-carrier protein] hydro-lyase, EC 2.3.1.85, 2.3.1.86, 4.2.1.59
   a (3R)-3-hydroxydecanoyl-[acp] => a (2E)-dec-2-enoyl-[acp] + H2O  (CCO-CYTOSOL)
   Genes: Swol_1847
Subsystem: PWY0-862, PWY-5971

1. HOMOSERDEHYDROG-RXN-HOMO-SER/NADP//L-ASPARTATE-SEMIALDEHYDE/NADPH/PROTON.53., EC 1.1.1.3
   L-aspartate-semialdehyde + NADPH + H+ => L-homoserine + NADP+  (CCO-CYTOSOL)
   Genes: Swol_1319
2. HOMOSERDEHYDROG-RXN-HOMO-SER/NAD//L-ASPARTATE-SEMIALDEHYDE/NADH/PROTON.51., EC 1.1.1.3
   L-aspartate-semialdehyde + NADH + H+ => L-homoserine + NAD+  (CCO-CYTOSOL)
   Genes: Swol_1319
Subsystem: HOMOSERSYN-PWY, THRESYN-PWY

1. ATP:4-amino-5-hydroxymethyl-2-methylpyrimidine 5-phosphotransferase, EC 2.7.1.49
   ATP + 4-amino-2-methyl-5-pyrimidinemethanol => H+ + ADP + 4-amino-2-methyl-5-(phosphooxymethyl)pyrimidine  (CCO-CYTOSOL)
   Genes: Swol_0639
Subsystem: PWY-6910, PWY-6897

1. IMP:NAD+ oxidoreductase, EC 1.1.1.205
   IMP + H2O + NAD+ <=> XMP + NADH + H+  (CCO-CYTOSOL)
   Genes: Swol_0916
Subsystem: PWY-7221, PWY-6125, PWY-5695

1. ATP:L-methione S-adenosyltransferase, EC 2.5.1.6
   ATP + L-methionine + H2O => S-adenosyl-L-methionine + phosphate + diphosphate  (CCO-CYTOSOL)
   Genes: Swol_1234
Subsystem: PWY-5041, METHIONINE-DEG1-PWY, SAM-PWY, PWY-6151

1. Acetyl-CoA:acetyl-CoA C-acetyltransferase, EC 2.3.1.9
   2 acetyl-CoA <=> acetoacetyl-CoA + CoA  (CCO-CYTOSOL)
   Genes: (Swol_0308) or (Swol_0675) or (Swol_0789) or (Swol_1486) or (Swol_1934) or (Swol_2051)
Subsystem: PWY-5676, P162-PWY, PWY1-3

1. (S)-3-Hydroxybutanoyl-CoA:NADP+ oxidoreductase, EC 1.1.1.36
   (3R)-3-hydroxybutanoyl-CoA + NADP+ <=> acetoacetyl-CoA + NADPH + H+  (CCO-CYTOSOL)
   Genes: Swol_1850
Subsystem: PWY-5676, PWY1-3

1. trans,trans-Farnesyl-diphosphate:isopentenyl-diphosphate, EC 2.5.1.29
   (2E,6E)-farnesyl diphosphate + isopentenyl diphosphate => geranylgeranyl diphosphate + diphosphate  (CCO-CYTOSOL)
   Genes: Swol_0569
Subsystem: PWY-5120, PWY-5121

1. (3R)-3-Hydroxybutanoyl-[acyl-carrier-protein] hydro-lyase, EC 2.3.1.85, 2.3.1.86, 4.2.1.59
   a (3R)-3-hydroxydodecanoyl-[acp] => a (2E)-dodec-2-enoyl-[acp] + H2O  (CCO-CYTOSOL)
   Genes: Swol_1847
Subsystem: PWY-7664, PWY-5971

1. pyruvate:NAD+ 2-oxidoreductase (CoA-acetylating), EC 1.2.1.-
   pyruvate + CoA + NAD+ => acetyl-CoA + CO2 + NADH  (CCO-CYTOSOL)
   Genes: Swol_1978
Subsystem: pyruvate fermentation to acetate II

1. beta-D-Glucose 6-phosphate ketol-isomerase, EC 5.3.1.9
   D-glucopyranose 6-phosphate <=> beta-D-fructofuranose 6-phosphate  (CCO-CYTOSOL)
   Genes: Swol_0260
Subsystem: ANAGLYCOLYSIS-PWY, UDPNAGSYN-PWY, PWY-5659

1. CARDIOLIPSYN-RXN-CPD-8260//CPD-12824/GLYCEROL.29., EC 2.7.8.-
   2 phosphatidylglycerol (dihexadecanoyl, n-C16:0) => cardiolipin (tetrahexadecanoyl, n-C16:0) + glycerol  (CCO-CYTOSOL)
   Genes: Swol_2453
2. CARDIOLIPSYN-RXN-CPD-18396//CPD-19675/GLYCEROL.30., EC 2.7.8.-
   2 phosphatidylglycerol (dioctadec-11-enoyl, n-C18:1) => cardiolipin (tetraoctadec-11-enoyl, n-C18:1) + glycerol  (CCO-CYTOSOL)
   Genes: Swol_2453
Subsystem: cardiolipin biosynthesis I

1. RXN-17357-CARBON-MONOXIDE/UBIQUINONE-6/WATER//CARBON-DIOXIDE/UBIQUINOL-30.64., EC 1.2.5.3
   carbon monoxide + ubiquinone-6 + H2O => CO2 + ubiquinol-6  (CCO-CYTOSOL)
   Genes: (Swol_1136) or (Swol_1818)
2. RXN-17357-CARBON-MONOXIDE/CPD-9612/WATER//CARBON-DIOXIDE/CPD-15301.57., EC 1.2.5.3
   carbon monoxide + caldariellaquinone + H2O => CO2 + caldariellaquinol  (CCO-CYTOSOL)
   Genes: (Swol_1136) or (Swol_1818)
Subsystem: carbon monoxide oxidation to CO2

1. 5,10-Methylenetetrahydrofolate:glycine hydroxymethyltransferase, EC 2.1.2.1
   L-serine + a tetrahydrofolate <=> glycine + a 5,10-methylenetetrahydrofolate + H2O  (CCO-CYTOSOL)
   Genes: Swol_2392
Subsystem: PWY-2161, GLYSYN-PWY, SER-GLYSYN-PWY

1. pyruvate oxidoreductase, EC 1.2.7.1
   pyruvate + CoA + 2 an oxidized ferredoxin [iron-sulfur] cluster <=> acetyl-CoA + CO2 + 2 a reduced ferredoxin [iron-sulfur] cluster + H+  (CCO-CYTOSOL)
   Genes: (Swol_1374) or (Swol_1375) or (Swol_1376) or (Swol_1377) or (Swol_2234) or (Swol_2235) or (Swol_2236) or (Swol_2237)
Subsystem: P142-PWY, PWY-5493

1. ATP:L-threonyl,bicarbonate adenylyltransferase, EC 2.7.7.87
   L-threonine + hydrogencarbonate + ATP => (L-threonylcarbamoyl)adenylate + diphosphate + H2O  (CCO-CYTOSOL)
   Genes: Swol_2395
2. RXN-14570, EC 2.3.1.234
   (L-threonylcarbamoyl)adenylate + an adenine37 in tRNA => an N6-L-threonylcarbamoyladenine37 in tRNA + AMP  (CCO-CYTOSOL)
   Genes: (Swol_0565) or (Swol_1866)
Subsystem: N6-L-threonylcarbamoyladenosine37-modified tRNA biosynthesis

1. GDPmannose 4,6-hydro-lyase, EC 4.2.1.47
   GDP-alpha-D-mannose => GDP-4-dehydro-alpha-D-rhamnose + H2O  (CCO-CYTOSOL)
2. 1.1.1.271-RXN
   GDP-4-dehydro-alpha-D-rhamnose + NADPH + H+ => GDP-beta-L-fucose + NADP+  (CCO-CYTOSOL)
   Genes: Swol_0619
Subsystem: GDP-L-fucose biosynthesis I (from GDP-D-mannose)

1. Glycerol-3-phosphate O-acyltransferase, EC 2.3.1.15
   an acyl-[acyl-carrier protein] + sn-glycerol 3-phosphate => a 1-acyl-sn-glycerol 3-phosphate + a soluble [acyl-carrier protein]  (CCO-CYTOSOL)
   Genes: (Swol_0771) or (Swol_1324)
Subsystem: CDP-diacylglycerol biosynthesis II

1. UDPglucose 4-epimerase, EC 5.1.3.2
   UDP-alpha-D-glucose <=> UDP-alpha-D-galactose  (CCO-CYTOSOL)
   Genes: (Swol_0726) or (Swol_1942)
Subsystem: UDP-alpha-D-galactose biosynthesis

1. Isopentenyl-diphosphate delta3-delta2-isomerase, EC 5.3.3.2
   isopentenyl diphosphate <=> dimethylallyl diphosphate  (CCO-CYTOSOL)
   Genes: Swol_1341
Subsystem: PWY-7560, NONMEVIPP-PWY, PWY-5123, PWY-5121

1. Chorismate pyruvatemutase, EC 5.4.99.5
   chorismate => prephenate  (CCO-CYTOSOL)
   Genes: Swol_1395
Subsystem: TYRSYN, PWY-6630, PHESYN, PWY-6628

1. 5-METHYLTHIOADENOSINE-PHOSPHORYLASE-RXN, EC 2.4.2.28
   S-methyl-5'-thioadenosine + phosphate => adenine + S-(methyl-5-thio-alpha-D-ribose 1-phosphate  (CCO-CYTOSOL)
   Genes: Swol_0778
Subsystem: S-methyl-5'-thioadenosine degradation II

1. S-Adenosyl-L-homocysteine hydrolase, EC 3.3.1.1
   S-adenosyl-L-homocysteine + H2O => L-homocysteine + adenosine  (CCO-CYTOSOL)
   Genes: Swol_1128
Subsystem: PWY-5041, METHIONINE-DEG1-PWY

1. 1-ACYLGLYCEROL-3-P-ACYLTRANSFER-RXN, EC 2.3.1.51
   an acyl-[acyl-carrier protein] + a 1-acyl-sn-glycerol 3-phosphate => a 1,2-diacyl-sn-glycerol 3-phosphate + a soluble [acyl-carrier protein]  (CCO-CYTOSOL)
   Genes: Swol_1345
Subsystem: PWY-5981, PWY0-1319

1. RXN-13439, EC 6.3.2.29
   cyanophycin primer + L-aspartate + ATP => cyanophycin primer-L-aspartate + ADP + phosphate + H+  (CCO-CYTOSOL)
   Genes: Swol_1350
Subsystem: cyanophycin metabolism

1. L-Glutamate:NADP+ oxidoreductase (deaminating), EC 1.4.1.4
   H+ + ammonium + 2-oxoglutarate + NADPH => L-glutamate + H2O + NADP+  (CCO-CYTOSOL)
   Genes: Swol_2170
Subsystem: L-glutamate biosynthesis III

1. L-Glutamate:NAD+ oxidoreductase (deaminating), EC 1.4.1.2
   L-glutamate + H2O + NAD+ => 2-oxoglutarate + ammonium + NADH + H+  (CCO-CYTOSOL)
   Genes: Swol_2170
Subsystem: P162-PWY, GLUTAMATE-DEG1-PWY

1. 10-Formyltetrahydrofolate:5'-phosphoribosylglycinamide, EC 2.1.2.2
   a 10-formyltetrahydrofolate + N1-(5-phospho-beta-D-ribosyl)glycinamide => a tetrahydrofolate + N2-formyl-N1-(5-phospho-beta-D-ribosyl)glycinamide + H+  (CCO-CYTOSOL)
   Genes: Swol_1776
Subsystem: PWY-6121, PWY-6613

1. GLYC3PDEHYDROGBIOSYN-RXN-GLYCEROL-3P/NADP//DIHYDROXY-ACETONE-PHOSPHATE/NADPH/PROTON.59., EC 1.1.1.94
   glycerone phosphate + NADPH + H+ => sn-glycerol 3-phosphate + NADP+  (CCO-CYTOSOL)
   Genes: Swol_1323
Subsystem: PWY-5981, PWY-5667, PWY4FS-8, PWY0-1319

1. ATP:CMP phosphotransferase, EC 2.7.4.13, 2.7.4.14, 2.7.4.25
   ATP + dCMP => ADP + dCDP  (CCO-CYTOSOL)
   Genes: Swol_1346
Subsystem: pyrimidine deoxyribonucleotide phosphorylation

1. Acetyl-CoA:formate C-acetyltransferase, EC 2.3.1.54
   pyruvate + CoA => formate + acetyl-CoA  (CCO-CYTOSOL)
   Genes: Swol_1048
Subsystem: PWY-5493, PWY-5485

1. Dimethylallyl-diphosphate:isopentenyl-diphosphate, EC 2.5.1.1
   dimethylallyl diphosphate + isopentenyl diphosphate => geranyl diphosphate + diphosphate  (CCO-CYTOSOL)
   Genes: Swol_0569
Subsystem: PWY-5122, PWY-5123, PWY-5121

1. (E)-4-hydroxy-3-methylbut-2-en-1-yl-diphosphate:oxidized ferredoxin oxidoreductase, EC 1.17.7.1
   2-C-methyl-D-erythritol-2,4-cyclodiphosphate + 2 a reduced ferredoxin [iron-sulfur] cluster + H+ => (E)-4-hydroxy-3-methylbut-2-en-1-yl diphosphate + 2 an oxidized ferredoxin [iron-sulfur] cluster + H2O  (CCO-CYTOSOL)
   Genes: Swol_0891
Subsystem: methylerythritol phosphate pathway II

1. 5-methyltetrahydropteroyltri-L-glutamate:L-homocysteine S-methyltransferase, EC 2.1.1.14
   5-methyltetrahydropteroyl tri-L-glutamate + L-homocysteine => tetrahydropteroyl tri-L-glutamate + L-methionine  (CCO-CYTOSOL)
   Genes: (Swol_1442) or (Swol_0933)
Subsystem: PWY-5041, PWY-6151